Chalmers_halov2 (helloftroy/PhD-Programs): molybdenum cofactor biosynthesis
Organism: an organism or community that the file does not name
7 reactions and 13 genes.
The model file names no subsystems; reactions are grouped by the subsystem or pathway that their identifiers have in BiGG, VMH, KEGG or MetaCyc, so a group may be only a fragment of its pathway.

reaction | equation | compartment | EC | gene rule | PMID
Molybdate transport via ABC system (periplasm) | ATP [cytosol] + H2O [cytosol] + Molybdate [periplasm] -> ADP [cytosol] + Phosphate [cytosol] + Molybdate [cytosol] + H+ [cytosol] | several | - | TD01GL001218 and TD01GL001219 and TD01GL001220 and TD01GL001221 | -
molybdopterin molybdotransferase | Molybdate + Adenylated molybdopterin + H+ -> AMP + H2O + MoO2-molybdopterin cofactor | cytosol | - | TD01GL003325 or TD01GL002102 or TD01GL003338 | -
GTP 3',8'-cyclase | A(H2) + GTP + S-Adenosyl-L-methionine -> an oxidized electron carrier + 5'-Deoxyadenosine + (8S)-3',8-cyclo-7,8-dihydroguanosine 5'-triphosphate + L-Methionine + H+ | cytosol | - | TD01GL002101 or TD01GL003339 | -
cyclic pyranopterin monophosphate synthase | (8S)-3',8-cyclo-7,8-dihydroguanosine 5'-triphosphate -> Diphosphate + cyclic pyranopterin phosphate | cytosol | - | TD01GL001672 | -
molybdopterin synthase | H2O + cyclic pyranopterin phosphate + 2 Thiocarboxylated-MPT-synthases -> Molybdopterin + 2 C-terminal Gly-Gly residue + 4 H+ | cytosol | - | TD01GL001673 | -
Molybdopterin adenylyltransferase | ATP + Molybdopterin + H+ -> Adenylated molybdopterin + Diphosphate | cytosol | - | TD01GL002103 | -
cysteine desulfurase;L-cysteine:[protein cysteine] sulfurtransferase | L-Cysteine + -Cys- -> L-Alanine + C15812 | cytosol | - | TD01GL000663 | -

Genes: TD01GL001218, TD01GL001219, TD01GL001220, TD01GL001221, TD01GL002103, TD01GL002101, TD01GL003339, TD01GL001672, TD01GL000663, TD01GL001673, TD01GL003325, TD01GL002102, TD01GL003338